Gut microbiome atlas model msp_0910: Inositol phosphate metabolism
Organism: Bifidobacterium catenulatum (metagenomic species pangenome msp_0910)
3 reactions.
The model file names no subsystems; reactions are grouped by the subsystem or pathway that their identifiers have in BiGG, VMH, KEGG or MetaCyc, so a group may be only a fragment of its pathway.

- H2O + Inositol 1-phosphate => Phosphate + H+ + L-Inositol in the cytosol. myo-Inositol 1-phosphate phosphahydrolase (EC 3.1.3.25), no gene assigned.
- H2O + Inositol 4-phosphate => Phosphate + H+ + L-Inositol in the cytosol. myo-Inositol 4-phosphate phosphahydrolase (EC 3.1.3.25), no gene assigned.
- H2O + Inositol 1,3,4,5-tetrakisphosphate => Phosphate + H+ + Ins(1,4,5)P3 in the cytosol. D-myo-Inositol 1,3,4,5-tetrakisphosphate 3-phosphohydrolase (EC 3.1.3.62), no gene assigned.